Cardiolipin Biosynthesis CL(12:0/16:0/20:1(11Z)/24:1(9Z)) (PW007272)

Organism: Saccharomyces cerevisiae S288C
Source: YMDB

Reactions of these enzymes among the pathway's metabolites
1. PA(12:0/16:0) + Hydrogen Ion + Cytidine triphosphate => Pyrophosphate + CDP-DG(12:0/16:0); enzyme: Phosphatidate cytidylyltransferase (CDS1), Phosphatidate cytidylyltransferase, mitochondrial (TAM41)
2. CDP-DG(12:0/16:0) + Glycerol 3-phosphate => PGP(16:0/16:0) + Hydrogen Ion + Cytidine monophosphate; enzyme: CDP-diacylglycerol--glycerol-3-phosphate 3-phosphatidyltransferase (PGS1)
3. PGP(16:0/16:0) + water => phosphate + PG(16:0/16:0); enzyme: Phosphatidylglycerophosphatase GEP4, mitochondrial (GEP4)
4. PG(16:0/16:0) + CDP-DG(20:1(11Z)/24:1(9Z)) => Cytidine monophosphate + Hydrogen Ion + CL(12:0/16:0/20:1(11Z)/24:1(9Z)); enzyme: Cardiolipin synthase (CRD1)
5. CL(12:0/16:0/20:1(11Z)/24:1(9Z)) => 1-MLCL(0:0/16:0/16:0/16:0); enzyme: Cld1p (N1P9W4)
6. 2-MLCL(16:0/16:0/16:0/0:0) => CL(12:0/16:0/20:1(11Z)/24:1(9Z)); enzyme: Taz1p (N1NWI7)

Proteins
Probable 1-acyl-sn-glycerol-3-phosphate acyltransferase (SLC1, YDL052C, P33333); Glycerol-3-phosphate O-acyltransferase 1 (GPT1, YBL011W, P32784); Glycerol-3-phosphate O-acyltransferase 2 (GPT2, YKR067W, P36148); Lysophospholipid acyltransferase (ALE1, YOR175C, Q08548); CDP-diacylglycerol--glycerol-3-phosphate 3-phosphatidyltransferase (PGS1, YCL004W, P25578); Phosphatidate cytidylyltransferase (CDS1, YBR029C, P38221); Cardiolipin synthase (CRD1, YDL142C, Q07560); Lipase 5 (TGL5, YOR081C, Q12043); Lipase 4 (TGL4, YKR089C, P36165); Phosphatidylglycerophosphatase GEP4, mitochondrial (GEP4, YHR100C, P38812); Taz1p (N1NWI7); Cld1p (N1P9W4); Mitochondrial distribution and morphology protein 35 (MDM35, YKL053C-A, O60200); Mitochondrial distribution and morphology protein 10 (MDM10, YAL010C, P18409); Maintenance of mitochondrial morphology protein 1 (MMM1, YLL006W, P41800); Mitochondrial distribution and morphology protein 34 (MDM34, YGL219C, P53083); Phosphatidate cytidylyltransferase, mitochondrial (TAM41, YGR046W, P53230); Protein UPS1, mitochondrial (UPS1, YLR193C, Q05776); Lysophosphatidic acid:oleoyl-CoA acyltransferase 1 (LOA1, YPR139C, Q06508); Mitochondrial distribution and morphology protein 12 (MDM12, YOL009C, Q92328)

Metabolites
Coenzyme A; Glycerol 3-phosphate; Pyrophosphate; LPA(16:0/0:0); Cytidine triphosphate; Palmityl-CoA; Dihydroxyacetone phosphate; Cytidine monophosphate; NADPH; NADP; hexadec-2-enoyl-CoA; palmitoyl-CoA; hydron; water; phosphate; PA(12:0/16:0); PA(16:0/16:1(9Z)); CL(12:0/16:0/20:1(11Z)/24:1(9Z)); 1-MLCL(0:0/16:0/16:0/16:0); 2-MLCL(16:0/16:0/16:0/0:0); CDP-DG(12:0/16:0); CDP-DG(20:1(11Z)/24:1(9Z)); PGP(16:0/16:0); PG(16:0/16:0); Glycerone phosphate